907262.3 (emmamglass/Gardnerella_Pangenome): Thiamine metabolism
Organism: Gardnerella vaginalis 41V
8 reactions and 7 genes.
The model file names no subsystems; reactions are grouped by the subsystem or pathway that their identifiers have in BiGG, VMH, KEGG or MetaCyc, so a group may be only a fragment of its pathway.
Identifiers like gvh:HMPREF9231_0999 are KEGG genes, often of other species, which seem to stand in for this genome's matching genes.

- 4-Methyl-5--2-hydroxyethyl-thiazole + ATP <=> 4-Methyl-5--2-phosphoethyl-thiazole + ADP + H+ in the cytosol. Hydroxyethylthiazole Kinase (EC 2.7.1.50), encoded by gvh:HMPREF9231_0999 or gvh:HMPREF9231_0090.
- Glycine => Iminoglycine + 2 H+ in the cytosol. glycine oxidase (EC 1.4.3.19), encoded by gvh:HMPREF9231_1298.
- Toxopyrimidine => AIR in the cytosol. rxn02485, encoded by gvg:HMPREF0421_20627.
- ATP + Toxopyrimidine <=> ADP + H+ + 4-Amino-5-phosphomethyl-2-methylpyrimidine in the cytosol. Hydroxymethylpyrimidine Kinase (Phosphorylating) (EC 2.7.1.49), encoded by gvg:HMPREF0421_20209.
- 4-Amino-5-phosphomethyl-2-methylpyrimidine + ATP <=> 4-Amino-2-methyl-5-diphosphomethylpyrimidine + ADP in the cytosol. Hydroxymethylpyrimidine Phosphokinase (EC 2.7.4.7), encoded by gvg:HMPREF0421_20209.
- Thiamine phosphate + H2O => Thiamin + Phosphate + H+ in the cytosol. Rxnqt-4191.D (EC 3.1.3.-, 3.1.3.100, 3.1.3.2), encoded by psuu:Psuf_007680.
- ATP + Thiamin <=> AMP + TPP + H+ in the cytosol. Thiamine Pyrophosphokinase (EC 2.7.6.2), encoded by gvg:HMPREF0421_21167.
- TPP + H2O <=> Phosphate + H+ + Thiamine phosphate in the cytosol. Thiamin Diphosphate Phosphohydrolase (EC 3.6.1.15), encoded by psuu:Psuf_007680.